Glycolysis / Gluconeogenesis in Campylobacter showae
Subsystem of 204.182 (emmamglass/ProbioticsAndWomensHealth), a genome-scale metabolic model of Campylobacter showae. It holds 18 reactions and 22 genes.
The model file names no subsystems; reactions are grouped by the subsystem or pathway that their identifiers have in BiGG, VMH, KEGG or MetaCyc, so a group may be only a fragment of its pathway.
Identifiers like tbm:BK010_04020 are KEGG genes, often of other species, which seem to stand in for this genome's matching genes.

- Oxaloacetate + ITP → CO2 + Phosphoenolpyruvate + IDP in the cytosol. Itp:Oxaloacetate Carboxy-Lyase (Adding Itp; Phosphoenolpyruvate-Forming) (EC 4.1.1.32), encoded by tbm:BK010_04020.
- GTP + Oxaloacetate ⇌ GDP + CO2 + Phosphoenolpyruvate in the cytosol. Gtp:Oxaloacetate Carboxy-Lyase (Adding Gtp;Phosphoenolpyruvate-Forming) (EC 4.1.1.32), encoded by tbm:BK010_04020.
- 2-Phospho-D-glycerate ⇌ H2O + Phosphoenolpyruvate in the cytosol. 14-3-2-protein (EC 4.2.1.11), encoded by cgra:CGRAC_0091.
- ATP + Oxaloacetate ⇌ ADP + CO2 + Phosphoenolpyruvate in the cytosol. ATP:oxaloacetate carboxy-lyase (transphosphorylating) (EC 4.1.1.49), encoded by crx:CRECT_0497.
- ADP + Phosphoenolpyruvate + H+ ⇌ ATP + Pyruvate in the cytosol. ATP:pyruvate 2-O-phosphotransferase (EC 2.7.1.40), encoded by crx:CRECT_0456.
- CoA + Pyruvate + 2 Oxidizedferredoxin ⇌ CO2 + Acetyl-CoA + H+ + 2 Reducedferredoxin in the cytosol. pyruvate synthase (EC 1.2.7.-, 1.2.7.1), encoded by sik:K710_0244 or nam:NAMH_0241 or crx:CRECT_1214 or crx:CRECT_1213 or ccoc:CCON33237_1610.
- Pyruvate + TPP + H+ → CO2 + 2-Hydroxyethyl-ThPP in the cytosol. pyruvate dehydrogenase E1 component alpha subunit (EC 1.2.4.1, 2.2.1.6, 4.1.1.1), encoded by crx:CRECT_1155 or crx:CRECT_1154.
- 1,6-di-O-phosphonato-beta-D-fructofuranose ⇌ Glycerone-phosphate + Glyceraldehyde3-phosphate in the cytosol. 1,6-Diphosphofructose aldolase (EC 4.1.2.13), encoded by crx:CRECT_0938.
- Glyceraldehyde3-phosphate ⇌ Glycerone-phosphate in the cytosol. Triosephosphate Isomerase (EC 5.3.1.1), encoded by crx:CRECT_1756.
- NAD + Phosphate + Glyceraldehyde3-phosphate ⇌ 1,3-Bisphospho-D-glycerate + NADH + H+ in the cytosol. 3-phosphoglyceraldehyde dehydrogenase (EC 1.2.1.12, 1.2.1.59), encoded by ccoc:CCON33237_1487.
- ATP + 3-Phosphoglycerate ⇌ ADP + 1,3-Bisphospho-D-glycerate in the cytosol. 3-PGK (EC 2.7.2.3), encoded by ccoc:CCON33237_1486.
- 6-O-phosphonato-alpha-D-glucopyranose ⇌ 6-O-phosphonato-beta-D-fructofuranose in the cytosol. RXN-6182 (EC 5.3.1.9), encoded by crx:CRECT_0646 or bcw:Q7M_741.
- H2O + 1,6-di-O-phosphonato-beta-D-fructofuranose ⇌ Phosphate + 6-O-phosphonato-beta-D-fructofuranose in the cytosol. D-fructose 1,6-diphosphatase (EC 3.1.3.11), encoded by crx:CRECT_1570.
- Glucose-1-phosphate ⇌ D-glucose-6-phosphate in the cytosol. Phosphoglucomutase (EC 5.4.2.2, 5.4.2.5), encoded by crx:CRECT_0851 or stur:STURON_00823.
- D-glucose-6-phosphate ⇌ beta-D-Glucose 6-phosphate in the cytosol. Glucose-6-Phosphate Isomerase (EC 5.1.3.15, 5.3.1.9), encoded by crx:CRECT_0646 or bcw:Q7M_741.
- beta-D-Glucose 6-phosphate ⇌ D-fructose-6-phosphate in the cytosol. Glucose-6-Phosphate Isomerase (EC 5.3.1.9), encoded by crx:CRECT_0646 or bcw:Q7M_741.
- H2O + NAD + Acetaldehyde ⇌ NADH + Acetate + 2 H+ in the cytosol. Aldehyde Dehydrogenase, Putative (Aldh) (EC 1.2.1.3, 1.2.1.5), encoded by crx:CRECT_2215.
- 3-Phosphoglycerate ⇌ 2-Phospho-D-glycerate in the cytosol. 2-Phospho-D-glycerate 2,3-phosphomutase (EC 5.4.2.1, 5.4.2.11, 5.4.2.12), encoded by crx:CRECT_1949.

Genes: tbm:BK010_04020, ccoc:CCON33237_1487, crx:CRECT_0938, crx:CRECT_1756, sik:K710_0244, nam:NAMH_0241, crx:CRECT_1214, crx:CRECT_1213, ccoc:CCON33237_1610, crx:CRECT_0646, bcw:Q7M_741, ccoc:CCON33237_1486, cgra:CGRAC_0091, crx:CRECT_1155, crx:CRECT_1154, crx:CRECT_0851, stur:STURON_00823, crx:CRECT_0497, crx:CRECT_0456, crx:CRECT_2215, crx:CRECT_1570, crx:CRECT_1949